Pseudomonas_aeruginosa_S86968_SEED_model (liaochen1988/Source_code_for_Pseudomonas_Metabolomics_Paper): Reactions with no subsystem (part 3 of 3)
Organism: Pseudomonas aeruginosa
425 reactions and 319 genes.

reaction | equation | compartment | EC | gene rule | PMID
rxn05360_c0: 4-methyl-3-oxo-hexanoyl-ACP:NADP+ oxidoreductase | 4-methyl-3-oxo-hexanoyl-ACP + NADPH + H+ → 4-methyl-3-hydroxy-hexanoyl-ACP + NADP | cytosol_0 | 1.1.1.0 | unknown gene | -
rxn05361_c0: 4-methyl-3-hydroxy-hexanoyl-ACP hydro-lyase | 4-methyl-3-hydroxy-hexanoyl-ACP → 4-methyl-trans-hex-2-enoyl-ACP + H2O | cytosol_0 | 4.2.1.0 | unknown gene | -
rxn05433_c0: 4-methyl-trans-hex-2-enoyl-ACP:NAD+ oxidoreductase (A-specific) | NADH + H+ + 4-methyl-trans-hex-2-enoyl-ACP → NAD + 4-methyl-hexanoyl-ACP | cytosol_0 | 1.3.1.0 | fig|287.6631.peg.3562 | -
rxn00973_c0: citrate hydroxymutase | Citrate ⇌ Isocitrate | cytosol_0 | 4.2.1.3 | unknown gene and fig|287.6631.peg.3586 and unknown gene and fig|287.6631.peg.3869 and (fig|287.6631.peg.3869 or fig|287.6631.peg.3586) | -
rxn02632_c0: (S,S)-Butane-2,3-diol:NAD+ oxidoreductase | NAD + (S,S)-2,3-Butanediol ⇌ NADH + H+ + (S)-Acetoin | cytosol_0 | - | fig|287.6631.peg.831 | -
rxn05063_c0: carbamate hydro-lyase | H2O + Cyanate → Carbamate | cytosol_0 | 4.2.1.104 | fig|287.6631.peg.3287 | -
rxn13783_c0: DNA replication | → DNA replication | cytosol_0 | - | unknown genes and fig|287.6631.peg.1935 and (fig|287.6631.peg.5328 or fig|287.6631.peg.4503 or fig|287.6631.peg.749) and unknown gene and fig|287.6631.peg.2 and fig|287.6631.peg.1 and fig|287.6631.peg.3900 and unknown gene and (fig|287.6631.peg.4505 or fig|287.6631.peg.2131 or fig|287.6631.peg.5330) and fig|287.6631.peg.1425 and unknown genes and fig|287.6631.peg.5975 and fig|287.6631.peg.4 and fig|287.6631.peg.1966 and fig|287.6631.peg.6447 and fig|287.6631.peg.2183 and fig|287.6631.peg.3905 and fig|287.6631.peg.1934 and unknown gene and fig|287.6631.peg.1053 and unknown gene | -
rxn03046_c0: ATP:guanidinoethyyl-methyl-phosphate phosphotransferase | ATP + Guanidinoethyl methyl phosphate ⇌ ADP + H+ + N'-Phosphoguanidinoethyl methyl phosphate | cytosol_0 | 2.7.3.7 | fig|287.6631.peg.6182 | -
rxn09240_c0: Sulfate adenyltransferase | H2O + ATP + GTP + Sulfate ⇌ Phosphate + PPi + GDP + H+ + APS | cytosol_0 | - | fig|287.6631.peg.5196 and fig|287.6631.peg.5195 | -
rxn05256_c0: AMP sulfite thioredoxin disulfide oxidoreductaseadenosine 5 phosphosulfate forming | APS + trdrd → AMP + H+ + Sulfite + trdox | cytosol_0 | 1.8.4.10 | unknown gene and fig|287.6631.peg.3620 | -
rxn02898_c0: O-Succinylbenzoyl-CoA 1,4-dihydroxy-2-naphthoate-lyase | Succinylbenzoyl-CoA → CoA + 1-4-Dihydroxy-2-naphthoate | cytosol_0 | 4.1.3.36 | fig|287.6631.peg.3337 | -
rxn06240_c0: N-Acyl-D-glucosamine 6-phosphate 2-epimerase | N-Acyl-D-mannosamine 6-phosphate ⇌ N-Acyl-D-glucosamine 6-phosphate | cytosol_0 | 5.1.3.9 | fig|287.6631.peg.4257 | -
rxn06488_c0: Deoxylimonate A-ring-lactonohydrolase | H2O + Deoxylimonate ⇌ H+ + Deoxylimononic acid D-ring-lactone | cytosol_0 | 3.1.1.46 | fig|287.6631.peg.337 or fig|287.6631.peg.1825 | -
rxn03506_c0: Methylenediurea aminohydrolase | H2O + Methylenediurea ⇌ NH3 + N-(Carboxyaminomethyl)urea | cytosol_0 | 3.5.3.21 | fig|287.6631.peg.4008 | -
rxn03507_c0: N-(Carboxyaminomethyl)urea aminohydrolase | 2 H+ + N-(Carboxyaminomethyl)urea ⇌ CO2 + N-(Aminomethyl)urea | cytosol_0 | 3.5.3.21 | fig|287.6631.peg.4008 | -
rxn10126_c0: succinate dehyrdogenase | FADH2 + Ubiquinone-8 → FAD + H+ + Ubiquinol-8 | cytosol_0 | - | (fig|287.6631.peg.3797 and fig|287.6631.peg.3798) or fig|287.6631.peg.3800 or fig|287.6631.peg.3799 | -
rxn03463_c0: rxn03463 | CMP-N-acetylneuraminate + GT1a ⇌ CMP + H+ + GQ1 | cytosol_0 | 2.4.99.8 | fig|287.6631.peg.999 | -
rxn05814_c0: ATP:nucleoside-phosphate phosphotransferase | ATP + Nucleoside phosphate ⇌ ADP + NDP | cytosol_0 | 2.7.4.4 | fig|287.6631.peg.6280 | -
rxn00953_c0: L-Serine hydro-lyase (adding homocysteine) | L-Serine + Homocysteine ⇌ H2O + Cystathionine | cytosol_0 | 4.2.1.22 | fig|287.6631.peg.433 or fig|287.6631.peg.433 | -
rxn01604_c0: Formate:dihydrofolate ligase (ADP-forming) | ATP + Formate + Dihydrofolate ⇌ ADP + Phosphate + 10-Formyldihydrofolate | cytosol_0 | 6.3.4.17 | fig|287.6631.peg.4601 | -
rxn05733_c0: O3 acetyl L serine thiosulfate 2 amino 2 carboxyethyltransferase reducing L cysteine forming | H2S2O3 + O-Acetyl-L-serine + trdrd → Acetate + H+ + Sulfite + L-Cysteine + trdox | cytosol_0 | 2.5.1.47, 2.5.1.49 | fig|287.6631.peg.2594 | -
rxn02951_c0: NADH:4-nitroquinoline-N-oxide oxidoreductase | 2 NADH + 2 H+ + 4-Nitroquinoline 1-oxide ⇌ H2O + 2 NAD + 4-Hydroxyaminoquinoline N-oxide | cytosol_0 | 1.7.1.9 | fig|287.6631.peg.1719 | -
rxn02952_c0: NADPH:4-nitroquinoline-N-oxide oxidoreductase | 2 NADPH + 2 H+ + 4-Nitroquinoline 1-oxide ⇌ H2O + 2 NADP + 4-Hydroxyaminoquinoline N-oxide | cytosol_0 | 1.7.1.9 | fig|287.6631.peg.1719 | -
rxn02412_c0: 1-(4-Hydroxyphenyl)-2-(methylamino)ethanol hydro-lyase | 1-(4-Hydroxyphenyl)-2-(methylamino)ethanol ⇌ Methanamine + 4-Hydroxyphenylacetaldehyde | cytosol_0 | 4.2.1.88 | fig|287.6631.peg.1632 | -
rxn02584_c0: N-Methylhexanamide amidohydrolase | H2O + N-Methylhexanamide ⇌ Methanamine + Hexanoate | cytosol_0 | 3.5.1.39 | fig|287.6631.peg.3198 or fig|287.6631.peg.1447 | -
rxn03185_c0: rxn03185 | CMP-N-acetylneuraminate + GD1a ⇌ CMP + H+ + GT1b | cytosol_0 | 2.4.99.8 | fig|287.6631.peg.999 | -
rxn02687_c0: rxn02687 | NAD + (R)-Mandelate ⇌ NADH + H+ + Benzoylformate | cytosol_0 | 1.1.1.379, 1.2.1.- | fig|287.6631.peg.2011 | -
rxn08521_c0: reduced riboflavin NAD oxidoreductase | NADH + 2 H+ + Riboflavin ⇌ NAD + Reduced riboflavin | cytosol_0 | 1.5.1.30, 1.5.1.41 | fig|287.6631.peg.3576 | -
rxn10060_c0: NAD kinase (dTTP) | NAD + TTP ⇌ NADP + H+ + dTDP | cytosol_0 | 2.7.1.23 | fig|287.6631.peg.2040 | -
rxn12638_c0: methionyl aminopeptidase | H2O + gly-pro-L → Glycine + L-Proline | cytosol_0 | - | (fig|287.6631.peg.2554 or fig|287.6631.peg.1408 or fig|287.6631.peg.1797) or fig|287.6631.peg.1218 or fig|287.6631.peg.2045 | -
rxn05248_c0: FACOAL150(anteiso) | ATP + CoA + fa4 → PPi + AMP + fa4coa | cytosol_0 | 6.2.1.3 | fig|287.6631.peg.1188 or fig|287.6631.peg.1827 or fig|287.6631.peg.3764 or fig|287.6631.peg.1828 | -
rxn08792_c0: lactate oxidation | L-Lactate + Ubiquinone-8 → Pyruvate + Ubiquinol-8 | cytosol_0 | 1.1.2.3 | fig|287.6631.peg.5680 or fig|287.6631.peg.2953 | -
rxn03848_c0: Biuret amidohydrolase | H2O + H+ + Biuret ⇌ CO2 + NH3 + Urea | cytosol_0 | 3.5.1.84 | fig|287.6631.peg.24 or fig|287.6631.peg.4330 | -
rxn00716_c0: uracil 5 carboxylate carboxy lyase uracil forming | H+ + Uracil 5-carboxylate ⇌ CO2 + Uracil | cytosol_0 | 4.1.1.66 | fig|287.6631.peg.5817 | -
rxn00798_c0: D ribose aldose ketose isomerase | D-Ribose ⇌ D-Ribulose | cytosol_0 | 5.3.1.20 | fig|287.6631.peg.2015 | -
rxn05450_c0: 14-methyl-trans-pentadec-2-enoyl-ACP:NAD+ oxidoreductase (A-specific) | NADH + H+ + 14-methyl-trans-pentadec-2-enoyl-ACP → NAD + 14-methyl-pentadecanoyl-ACP | cytosol_0 | 1.3.1.0 | fig|287.6631.peg.3562 | -
rxn03406_c0: Undecaprenyl-diphospho-N-acetylmuramoyl-(N-acetylglucosamine)- | ATP + NH3 + Undecaprenyl-diphospho-N-acetylmuramoyl-(N-acetylglucosamine)-L-alanyl-D-glutamyl-L-lysyl-D-alanyl-D-alanine → ADP + Phosphate + H+ + Undecaprenyl-diphospho-N-acetylmuramoyl-(N-acetylglucosamine)-L-alanyl-D-glutaminyl-L-lysyl-D-alanyl-D-alanine | cytosol_0 | 6.3.1.2 | fig|287.6631.peg.6045 | -
rxn05448_c0: 10-methyl-trans-undec-2-enoyl-ACP:NAD+ oxidoreductase (A-specific) | NADH + H+ + 10-methyl-trans-undec-2-enoyl-ACP → NAD + 10-methyl-undecanoyl-ACP | cytosol_0 | 1.3.1.0 | fig|287.6631.peg.3562 | -
rxn05446_c0: 6-methyl-trans-hept-2-enoyl-ACP:NAD+ oxidoreductase (A-specific) | NADH + H+ + 6-methyl-trans-hept-2-enoyl-ACP → NAD + 6-methyl-heptanoyl-ACP | cytosol_0 | 1.3.1.0 | fig|287.6631.peg.3562 | -
rxn09562_c0: guanylate kinase (GMP:dATP) | H+ + dATP + GMP ⇌ GDP + dADP | cytosol_0 | - | fig|287.6631.peg.6280 | -
rxn03282_c0: rxn03282 | NAD + 5beta-Cholestane-3alpha,7alpha,26-triol ⇌ NADH + H+ + 3alpha,7alpha-Dihydroxy-5beta-cholestan-26-al | cytosol_0 | 1.1.1.1 | fig|287.6631.peg.4303 or fig|287.6631.peg.6124 or fig|287.6631.peg.6428 or fig|287.6631.peg.3357 or fig|287.6631.peg.3223 or fig|287.6631.peg.3064 | -
rxn10011_c0: acyl-CoA dehydrogenase (octanoyl-CoA) | NADH + H+ + (2E)-Octenoyl-CoA → NAD + Octanoyl-CoA | cytosol_0 | - | fig|287.6631.peg.3007 or fig|287.6631.peg.2776 | -
rxn13784_c0: RNA transcription | → RNA transcription | cytosol_0 | - | fig|287.6631.peg.6576 and fig|287.6631.peg.712 and fig|287.6631.peg.624 and fig|287.6631.peg.743 and fig|287.6631.peg.1653 and fig|287.6631.peg.5655 and fig|287.6631.peg.4820 and unknown genes and fig|287.6631.peg.711 and unknown genes | -
rxn02260_c0: rxn02260 | ADP + Phosphate + 3-Hydroxypropanoyl-CoA ⇌ ATP + CoA + H+ + Hydracrylic acid | cytosol_0 | 3.1.2.4, 6.2.1.- | fig|287.6631.peg.4847 | -
rxn04363_c0: (5Z,8Z,11Z,14Z,17Z)-eicosapentaenoate delta8,11-delta7,9-isomerase | Eicosapentaenoic acid ⇌ (5Z,7E,9E,14Z,17Z)-Eicosapentaenoate | cytosol_0 | 5.3.3.13 | fig|287.6631.peg.766 or fig|287.6631.peg.3454 | -
rxn00058_c0: Ferrocytochrome-c:oxygen oxidoreductase | O2 + 4 H+ + 4 Cytochrome c2+ ⇌ 2 H2O + 4 Cytochrome c3+ | cytosol_0 | 1.7.2.1, 1.9.3.1 | fig|287.6631.peg.119 or fig|287.6631.peg.120 or fig|287.6631.peg.122 | -
rxn05735_c0: aldehyde dehydrogenase (aminoacetaldehyde, NAD) | H2O + NAD + Aminoacetaldehyde → NADH + Glycine + 2 H+ | cytosol_0 | - | fig|287.6631.peg.793 or fig|287.6631.peg.6327 or fig|287.6631.peg.3365 or fig|287.6631.peg.3216 or fig|287.6631.peg.240 or fig|287.6631.peg.6255 or fig|287.6631.peg.1021 or fig|287.6631.peg.398 | -
rxn12643_c0: aminopeptidase | H2O + Ala-Leu → L-Alanine + L-Leucine | cytosol_0 | 3.4.13.18 | (fig|287.6631.peg.1797 or fig|287.6631.peg.2554 or fig|287.6631.peg.1408) or fig|287.6631.peg.1218 or fig|287.6631.peg.2045 | -
rxn01904_c0: Styrene-oxide isomerase | Styrene oxide ⇌ alpha-Tolualdehyde | cytosol_0 | 5.3.99.7 | fig|287.6631.peg.2243 | -
rxn02334_c0: 3',5'-Cyclic-nucleotide 5'-nucleotidohydrolase | H2O + 3',5'-Cyclic nucleotide ⇌ Nucleoside 5'-phosphate | cytosol_0 | 3.1.4.17 | fig|287.6631.peg.5886 | -
rxn01572_c0: Feruloyl-CoA:quinate O-(hydroxycinnamoyl)transferase | Quinate + Feruloyl-CoA ⇌ CoA + O-Feruloylquinate | cytosol_0 | 2.3.1.99 | fig|287.6631.peg.4664 | -
rxn05872_c0: Secondary_alcohol:NAD+ oxidoreductase | NAD + Secondary alcohol ⇌ NADH + H+ + Ketone | cytosol_0 | 1.1.1.1 | fig|287.6631.peg.6428 or fig|287.6631.peg.3357 or fig|287.6631.peg.3064 or fig|287.6631.peg.3223 or fig|287.6631.peg.4303 or fig|287.6631.peg.6124 | -
rxn10014_c0: acyl-CoA dehydrogenase (tetradecanoyl-CoA) | NADH + H+ + (2E)-Tetradecenoyl-CoA → NAD + Myristoyl-CoA | cytosol_0 | - | fig|287.6631.peg.2776 or fig|287.6631.peg.3007 | -
rxn05251_c0: FACOAL170(anteiso) | ATP + CoA + fa12 → PPi + AMP + fa12coa | cytosol_0 | 6.2.1.3 | fig|287.6631.peg.1188 or fig|287.6631.peg.1828 or fig|287.6631.peg.3764 or fig|287.6631.peg.1827 | -
rxn13782_c0: Protein biosynthesis | → Protein biosynthesis | cytosol_0 | - | fig|287.6631.peg.23 and fig|287.6631.peg.5429 and fig|287.6631.peg.5185 and fig|287.6631.peg.724 and fig|287.6631.peg.1055 and fig|287.6631.peg.3577 and fig|287.6631.peg.740 and fig|287.6631.peg.1251 and fig|287.6631.peg.736 and fig|287.6631.peg.5421 and fig|287.6631.peg.2566 and fig|287.6631.peg.729 and fig|287.6631.peg.737 and fig|287.6631.peg.5651 and fig|287.6631.peg.1427 and unknown gene and fig|287.6631.peg.5976 and unknown gene and fig|287.6631.peg.1994 and fig|287.6631.peg.731 and (fig|287.6631.peg.1466 or fig|287.6631.peg.739) and fig|287.6631.peg.627 and fig|287.6631.peg.5237 and fig|287.6631.peg.5186 and fig|287.6631.peg.2565 and fig|287.6631.peg.5238 and fig|287.6631.peg.728 and fig|287.6631.peg.1318 and fig|287.6631.peg.5851 and fig|287.6631.peg.721 and fig|287.6631.peg.723 and fig|287.6631.peg.4681 and fig|287.6631.peg.6260 and fig|287.6631.peg.1365 and fig|287.6631.peg.732 and fig|287.6631.peg.727 and fig|287.6631.peg.717 and fig|287.6631.peg.725 and fig|287.6631.peg.718 and fig|287.6631.peg.726 and fig|287.6631.peg.744 and (fig|287.6631.peg.700 or fig|287.6631.peg.905) and fig|287.6631.peg.2564 and fig|287.6631.peg.713 and fig|287.6631.peg.5428 and fig|287.6631.peg.709 and fig|287.6631.peg.2561 and fig|287.6631.peg.730 and fig|287.6631.peg.719 and fig|287.6631.peg.5239 and fig|287.6631.peg.1321 and (fig|287.6631.peg.1465 or fig|287.6631.peg.5974) and fig|287.6631.peg.6259 and fig|287.6631.peg.1625 and fig|287.6631.peg.741 and fig|287.6631.peg.14 and fig|287.6631.peg.2173 and fig|287.6631.peg.735 and fig|287.6631.peg.1409 and unknown gene and fig|287.6631.peg.13 and fig|287.6631.peg.5192 and fig|287.6631.peg.5850 and fig|287.6631.peg.1215 and fig|287.6631.peg.2695 and fig|287.6631.peg.5424 and fig|287.6631.peg.742 and fig|287.6631.peg.722 and fig|287.6631.peg.4614 and fig|287.6631.peg.6577 and fig|287.6631.peg.714 and fig|287.6631.peg.2563 and fig|287.6631.peg.734 and fig|287.6631.peg.708 and fig|287.6631.peg.720 and fig|287.6631.peg.733 and fig|287.6631.peg.5848 | -
rxn00721_c0: ATP:anthranilate N-adenylyltransferase | ATP + Anthranilate ⇌ PPi + H+ + N-Adenylylanthranilate | cytosol_0 | 2.7.7.55 | fig|287.6631.peg.1407 | -
rxn01046_c0: L valine carboxy lyase 2 methylpropanamine forming | H+ + L-Valine ⇌ CO2 + Isobutylamine | cytosol_0 | 4.1.1.14 | fig|287.6631.peg.3946 | -
rxn08847_c0: Lysophospholipase L2 (2-acylglycerophosphoglycerol, n-C14:1) | H2O + 2-Acyl-sn-glycero-3-phosphoglycerol tetradec-7-enoyl → H+ + Glycerophosphoglycerol + tetradecenoate | cytosol_0 | 3.1.1.5 | fig|287.6631.peg.1825 or fig|287.6631.peg.337 | -
rxn05732_c0: acyl-CoA dehydrogenase (hexadecanoyl-CoA) | NADH + H+ + (2E)-Hexadecenoyl-CoA → NAD + Palmitoyl-CoA | cytosol_0 | - | fig|287.6631.peg.2776 or fig|287.6631.peg.3007 | -
rxn00137_c0: Adenosine 3 5 bisphosphate 3 phosphohydrolase | H2O + Adenosine 3-5-bisphosphate → Phosphate + AMP | cytosol_0 | 3.1.3.7 | fig|287.6631.peg.6112 | -
rxn10012_c0: acyl-CoA dehydrogenase (decanoyl-CoA) | NADH + H+ + (2E)-Decenoyl-CoA → NAD + Decanoyl-CoA | cytosol_0 | - | fig|287.6631.peg.3007 or fig|287.6631.peg.2776 | -
rxn02737_c0: UDPglucosamine 4-epimerase | UDP-glucosamine ⇌ UDP-galactosamine | cytosol_0 | 5.1.3.16 | fig|287.6631.peg.4147 or fig|287.6631.peg.1985 or fig|287.6631.peg.973 | -
rxn07429_c0: L-lysine:oxygen 6-oxidoreductase (deaminating) | H2O + O2 + L-Lysine ⇌ NH3 + H2O2 + 2-Aminoadipate 6-semialdehyde | cytosol_0 | 1.4.3.20 | fig|287.6631.peg.4177 | -
rxn05975_c0: 2-Oxoaldehyde:NAD+ 2-oxidoreductase | H2O + NAD + 2-Oxoaldehyde ⇌ NADH + 2 H+ + 2-Oxo acid | cytosol_0 | 1.2.1.23 | fig|287.6631.peg.4192 | -
rxn01754_c0: ATP:erythritol 4-phosphotransferase | ATP + Phycite ⇌ ADP + D-Erythritol 4-phosphate | cytosol_0 | 2.7.1.27 | fig|287.6631.peg.1486 or fig|287.6631.peg.1489 or fig|287.6631.peg.2117 | -
rxn04132_c0: rxn04132 | H2O + 5-Hydroxyisourate → CO2 + H+ + (R)-Allantoin | cytosol_0 | - | unknown gene | -
rxn02576_c0: ATP:viomycin O-phosphotransferase | ATP + Viomycin ⇌ ADP + H+ + O-Phosphoviomycin | cytosol_0 | 2.7.1.103 | fig|287.6631.peg.1462 | -
rxn03378_c0: Se-Adenosylselenohomocysteine hydrolase | H2O + Se-Adenosylselenohomocysteine ⇌ Adenosine + Selenohomocysteine | cytosol_0 | 3.3.1.1 | fig|287.6631.peg.2064 or fig|287.6631.peg.3702 or fig|287.6631.peg.1202 | -
rxn03380_c0: L-Serine hydro-lyase (adding homocysteine) | L-Serine + Selenohomocysteine ⇌ H2O + Selenocystathionine | cytosol_0 | 4.2.1.22 | fig|287.6631.peg.433 | -
rxn00559_c0: D mannose 6 phosphate aldose ketose isomerase | D-mannose-6-phosphate ⇌ D-fructose-6-phosphate | cytosol_0 | 5.3.1.8 | fig|287.6631.peg.2843 or fig|287.6631.peg.1522 or fig|287.6631.peg.3109 or fig|287.6631.peg.6456 | -
rxn04043_c0: ADP:D-fructose-6-phosphate 1-phosphotransferase | ADP + D-fructose-6-phosphate ⇌ AMP + 2 H+ + D-fructose-1,6-bisphosphate | cytosol_0 | 2.7.1.146 | fig|287.6631.peg.3404 | -
rxn00547_c0: ATP:D-fructose 6-phosphotransferase | ATP + D-Fructose ⇌ ADP + H+ + D-fructose-6-phosphate | cytosol_0 | 2.7.1.1, 2.7.1.4 | fig|287.6631.peg.2993 | -
rxn00558_c0: D glucose 6 phosphate aldose ketose isomerase | D-glucose-6-phosphate ⇌ D-fructose-6-phosphate | cytosol_0 | 5.3.1.9 | fig|287.6631.peg.5641 | -
rxn08840_c0: Lysophospholipase L2 (2-acylglycerophosphoethanolamine, n-C14:1) | H2O + 2-Acyl-sn-glycero-3-phosphoethanolamine tetradec-7-enoyl → H+ + Glycerophosphoethanolamine + tetradecenoate | cytosol_0 | 3.1.1.5 | fig|287.6631.peg.337 or fig|287.6631.peg.1825 | -
rxn06577_c0: NAD+:peptide-diphthamide N-(ADP-D-ribosyl)transferase | NAD + Diphthamide ⇌ H+ + Nicotinamide + EF-2 N-(ADP-D-ribosyl)diphthamide | cytosol_0 | 2.4.2.36 | fig|287.6631.peg.2367 or fig|287.6631.peg.5281 | -
rxn06647_c0: DNA-6-O-methylguanine:protein-L-cysteine S-methyltransferase | Protein L-cysteine + DNA containing 6-O-methylguanine ⇌ Protein S-methyl-L-cysteine + DNA containing guanine | cytosol_0 | 2.1.1.63 | fig|287.6631.peg.2320 | -
rxn04032_c0: cyclic-imide amidohydrolase (decyclicizing) | H2O + Maleimide ⇌ H+ + Maleamate | cytosol_0 | 3.5.2.16 | fig|287.6631.peg.478 | -
rxn06197_c0: ATP:protein-L-histidine N(pi)-phosphotransferase | ATP + Protein histidine ⇌ ADP + H+ + Protein N-pros-phosphohistidine | cytosol_0 | 2.7.13.1 | fig|287.6631.peg.2356 or fig|287.6631.peg.4756 | -
rxn05247_c0: FACOAL140(ISO) | ATP + CoA + fa1 → PPi + AMP + fa1coa | cytosol_0 | 6.2.1.3 | fig|287.6631.peg.1188 or fig|287.6631.peg.1828 or fig|287.6631.peg.3764 or fig|287.6631.peg.1827 | -
rxn02693_c0: Dimethylallyl-diphosphate:aspulvinone-E dimethylallyltransferase | 2 DMAPP + Aspulvinone E ⇌ 2 PPi + 2 H+ + Aspulvinone H | cytosol_0 | 2.5.1.35 | fig|287.6631.peg.6303 | -
rxn06750_c0: rxn06750 | CMP-N-acetylneuraminate + GM2 ⇌ CMP + H+ + GD2 | cytosol_0 | 2.4.99.8 | fig|287.6631.peg.999 | -
rxn12206_c0: malonate carboxy lyase biotin independentbiotin dependent | H+ + Malonate → CO2 + Acetate | cytosol_0 | 4.1.1.88, 4.1.1.89 | unknown gene and fig|287.6631.peg.228 and unknown gene and fig|287.6631.peg.230 and fig|287.6631.peg.232 and fig|287.6631.peg.231 and unknown gene | -
rxn14282_c0: 3,4-dihydroxy-L-phenylalanine:oxygen oxidoreductase (deaminating) | O2 + 2 L-Dopa ⇌ 2 NH3 + 2 3-(3,4-Dihydroxyphenyl)pyruvate | cytosol_0 | 1.13.12.15 | fig|287.6631.peg.780 | -
rxn05445_c0: 4-methyl-trans-pent-2-enoyl-ACP:NAD+ oxidoreductase (A-specific) | NADH + H+ + 4-methyl-trans-pent-2-enoyl-ACP → NAD + 4-methyl-pentanoyl-ACP | cytosol_0 | 1.3.1.0 | fig|287.6631.peg.3562 | -
rxn05449_c0: 12-methyl-trans-tridec-2-enoyl-ACP:NAD+ oxidoreductase (A-specific) | NADH + H+ + 12-methyl-trans-tridec-2-enoyl-ACP → NAD + 12-methyl-tridecanoyl-ACP | cytosol_0 | 1.3.1.0 | fig|287.6631.peg.3562 | -
rxn06870_c0: [Protein]-L-serine epimerase | Protein serine ⇌ [Protein]-D-serine | cytosol_0 | 5.1.1.16 | fig|287.6631.peg.5539 | -
rxn05252_c0: FACOAL170(ISO) | ATP + CoA + fa11 → PPi + AMP + fa11coa | cytosol_0 | 6.2.1.3 | fig|287.6631.peg.1188 or fig|287.6631.peg.1827 or fig|287.6631.peg.3764 or fig|287.6631.peg.1828 | -
rxn02362_c0: cyclic 2,3-diphosphoglycerate synthase | ATP + DPG ⇌ ADP + Phosphate + H+ + cDPG | cytosol_0 | 4.6.1.- | fig|287.6631.peg.1438 | -
rxn06728_c0: CMP N acetylneuraminate alpha N acetylneuraminyl 2 3 beta D galactoside alpha 2 8 N acetylneuraminyltransferase | CMP-N-acetylneuraminate + alpha-N-Acetylneuraminyl-2,3-beta-D-galactosyl-R ⇌ CMP + H+ + alpha-N-Acetylneuraminyl-2,8-alpha-N-acetylneuraminyl-2,3-beta-D- galactosyl-R | cytosol_0 | 2.4.99.8 | fig|287.6631.peg.999 | -
rxn08808_c0: Lysophospholipase L1 (2-acylglycerophosphoethanolamine, n-C18:0) (periplasm) | H2O + H+ + L-2-Lysophosphatidylethanolamine → Glycerophosphoethanolamine + ocdca | cytosol_0 | 3.1.1.5 | fig|287.6631.peg.337 or fig|287.6631.peg.1825 | -
rxn02199_c0: Acetyl-CoA:chloramphenicol O3-acetyltransferase | Acetyl-CoA + Chloramphenicol ⇌ CoA + Chloramphenicol 3-acetate | cytosol_0 | 2.3.1.28 | fig|287.6631.peg.423 | -
rxn03002_c0: S-Methyl-3-phospho-1-thio-D-glycerate phosphohydrolase | H2O + S-Methyl-3-phospho-1-thio-D-glycerate ⇌ Phosphate + H+ + S-Methyl-1-thio-D-glycerate | cytosol_0 | 3.1.3.14 | fig|287.6631.peg.77 or fig|287.6631.peg.656 | -
rxn02391_c0: Lysolecithin 2,3-acylmutase | 3-Lysolecithin ⇌ 2-Lysolecithin | cytosol_0 | 5.4.1.1 | fig|287.6631.peg.5658 | -
rxn05249_c0: FACOAL150(ISO) | ATP + CoA + fa3 → PPi + AMP + fa3coa | cytosol_0 | 6.2.1.3 | fig|287.6631.peg.1828 or fig|287.6631.peg.3764 or fig|287.6631.peg.1827 or fig|287.6631.peg.1188 | -
rxn01241_c0: Dihydrolipoamide:NAD+ oxidoreductase | NAD + Dihydrolipoamide ⇌ NADH + H+ + Lipoamide | cytosol_0 | 1.8.1.4 | fig|287.6631.peg.3090 or fig|287.6631.peg.5743 or fig|287.6631.peg.3794 | -
rxn01243_c0: 2 oxoglutarate dihydrolipoyllysine residue succinyltransferase lipoyllysine 2 oxidoreductase decarboxylating acceptor succinylating | 2-Oxoglutarate + H+ + Lipoamide ⇌ CO2 + S-Succinyldihydrolipoamide | cytosol_0 | 1.2.4.2 | fig|287.6631.peg.6239 | -
rxn06690_c0: UDPgalactose D galactosyl 1 4 beta D glucosyl R beta 1 3 galactosyltransferase | UDP-galactose + D-Galactosyl-1,4-beta-D-glucosyl-R ⇌ UDP + D-Galactosyl-1,3-beta-D-galactosyl-1,4-beta-D-glucosyl-R | cytosol_0 | 2.4.1.179 | fig|287.6631.peg.1422 | -
rxn08819_c0: Lysophospholipase L2 (2-acylglycerophosphotidate, n-C14:1) | H2O + 2-tetradec-7-enoyl-sn-glycerol 3-phosphate → 2 H+ + Glycerol-3-phosphate + tetradecenoate | cytosol_0 | 3.1.1.5 | fig|287.6631.peg.1825 or fig|287.6631.peg.337 | -
rxn05447_c0: 8-methyl-trans-non-2-enoyl-ACP:NAD+ oxidoreductase (A-specific) | NADH + H+ + 8-methyl-trans-non-2-enoyl-ACP → NAD + 8-methyl-nonanoyl-ACP | cytosol_0 | 1.3.1.0 | fig|287.6631.peg.3562 | -
rxn03409_c0: Undecaprenyl-diphospho-N-acetylmuramoyl-(N-acetylglucosamine)- | ATP + NH3 + Undecaprenyl-diphospho-N-acetylmuramoyl--N-acetylglucosamine-L-ala-D-glu-meso-2-6-diaminopimeloyl-D-ala-D-ala → ADP + Phosphate + H+ + Undecaprenyl-diphospho-N-acetylmuramoyl-(N-acetylglucosamine)-L-alanyl-D-glutaminyl-meso-2,6-diaminopimeloyl-D-alanyl-D-alanine | cytosol_0 | 6.3.1.2 | fig|287.6631.peg.6045 | -
rxn10013_c0: acyl-CoA dehydrogenase (dodecanoyl-CoA) | NADH + H+ + (2E)-Dodecenoyl-CoA → NAD + Lauroyl-CoA | cytosol_0 | - | fig|287.6631.peg.2776 or fig|287.6631.peg.3007 | -
rxn10052_c0: adenylate kinase (Inorganic triphosphate) | AMP + Triphosphate ⇌ ADP + PPi | cytosol_0 | - | fig|287.6631.peg.1379 | -
rxn04133_c0: rxn04133 | H2O + 5-Hydroxyisourate → CO2 + H+ + Allantoin | cytosol_0 | - | unknown gene | -
rxn11937_c0: Nitrogen:(NAD) oxidoreductase (N2O-forming) | NADH + H+ + Nitrous oxide → H2O + NAD + N2 | cytosol_0 | 1.7.99.6 | fig|287.6631.peg.1719 | -
rxn00231_c0: Acetamide amidohydrolase | H2O + Acetamide → NH3 + Acetate | cytosol_0 | 3.5.1.4 | fig|287.6631.peg.1256 or fig|287.6631.peg.1468 or fig|287.6631.peg.1753 | -
rxn09296_c0: hydrogen peroxide reductase (thioredoxin) | H2O2 + trdrd → 2 H2O + trdox | cytosol_0 | 1.11.1.- | fig|287.6631.peg.4731 or fig|287.6631.peg.6180 or fig|287.6631.peg.2856 | -
rxn06526_c0: protein dithiol NADP oxidoreductase | NADP + Protein dithiol ⇌ NADPH + H+ + Protein disulfide | cytosol_0 | 1.8.1.8 | fig|287.6631.peg.5760 or fig|287.6631.peg.2855 | -
rxn05937_c0: Ferredoxin:NADP+ oxidoreductase | NADP + H+ + Reducedferredoxin ⇌ NADPH + Oxidizedferredoxin | cytosol_0 | 1.18.1.2 | fig|287.6631.peg.1714 or fig|287.6631.peg.5486 | -
rxn05464_c0: trans-Octodec-2-enoyl-ACP:NAD+ oxidoreductase (A-specific) | NADH + H+ + trans-Octodec-2-enoyl-ACP → NAD + Octodecanoyl-ACP | cytosol_0 | 1.3.1.0 | fig|287.6631.peg.3562 | -
rxn02023_c0: 10 Hydroxystearate 10 hydro lyase | (R)-10-Hydroxystearate ⇌ H2O + Oleate | cytosol_0 | 4.2.1.53 | fig|287.6631.peg.2258 | -
rxn06759_c0: rxn06759 | CMP-N-acetylneuraminate + GM1 ⇌ CMP + H+ + GD1b | cytosol_0 | 2.4.99.8 | fig|287.6631.peg.999 | -
rxn02406_c0: 3-Hydroxy-2-methylpropanoyl-CoA hydrolase | H2O + 3-Hydroxyisobutyryl-CoA ⇌ CoA + 2 H+ + 3-Hydroxyisobutyrate | cytosol_0 | 3.1.2.4 | fig|287.6631.peg.4847 | -
rxn01480_c0: 3-Hydroxy-2-methylpropanoate:NAD+ oxidoreductase | NAD + 3-Hydroxyisobutyrate ⇌ NADH + H+ + 3-Oxo-2-methylpropanoate | cytosol_0 | 1.1.1.31 | (fig|287.6631.peg.1499 or fig|287.6631.peg.4848) or (fig|287.6631.peg.6126 or fig|287.6631.peg.3640 or fig|287.6631.peg.2128 or fig|287.6631.peg.3753 or fig|287.6631.peg.2774) or (fig|287.6631.peg.4848 or fig|287.6631.peg.1499) | -
rxn00671_c0: 2-Methyl-3-oxopropanoate:NAD+ oxidoreductase (CoA-propanoylating) | NAD + CoA + 3-Oxo-2-methylpropanoate ⇌ NADH + CO2 + Propionyl-CoA | cytosol_0 | 1.2.1.27 | fig|287.6631.peg.4844 or fig|287.6631.peg.1498 | -
rxn00905_c0: 2 dehydropantoate formaldehyde lyase 3 methyl 2 oxobutanoate forming | 2-Dehydropantoate ⇌ Formaldehyde + 3-Methyl-2-oxobutanoate | cytosol_0 | 2.1.2.11, 4.1.2.12 | fig|287.6631.peg.5769 | -
rxn03618_c0: formaldehyde:NAD+ oxidoreductase (mycothiol-formylating) | NAD + Formaldehyde + Mycothiol ⇌ NADH + H+ + S-Formylmycothiol | cytosol_0 | 1.2.1.-, 1.2.1.66 | fig|287.6631.peg.2011 | -
rxn08129_c0: Amylomaltase (maltohexaose) | Maltose + Maltohexaose ⇌ D-Glucose + Maltoheptaose | cytosol_0 | 2.4.1.25 | fig|287.6631.peg.3173 | -
rxn00223_c0: D glucose aldose ketose isomerase | D-Glucose ⇌ D-Fructose | cytosol_0 | 5.3.1.5 | fig|287.6631.peg.5641 | -
rxn11663_c0: 4-(phosphonooxy)threonine:NAD oxidoreductase | NAD + 4-(Phosphonooxy)-threonine ⇌ NADH + CO2 + 3-Amino-2-oxopropyl phosphate | cytosol_0 | 1.1.1.262 | fig|287.6631.peg.641 | -
rxn11584_c0: rxn11584 | H2O + Aryl dialkyl phosphate ⇌ H+ + Phenol + Dialkyl phosphate | cytosol_0 | 3.1.8.1 | fig|287.6631.peg.3983 | -
rxn09638_c0: L-aminoadipate-semialdehyde dehydrogenase (NADPH) | NADPH + L-2-Aminoadipate + ATP → NADP + PPi + AMP + 2-Aminoadipate 6-semialdehyde | cytosol_0 | 1.2.1.95 | unknown gene | -
rxn08708_c0: LPS heptose kinase I (LPS core synthesis) | ATP + heptosyl-heptosyl-kdo2-lipidA → 4 H+ + phospho-heptosyl-heptosyl-kdo2-lipidA + ADP | cytosol_0 | - | unknown gene | -
rxn08712_c0: heptosyltransferase III (LPS core synthesis) | ADP-L-glycero-D-manno-heptose + phospho-heptosyl-heptosyl-kdo2-lipidA → ADP + heptosyl-phospho-heptosyl-heptosyl-kdo2-lipidA | cytosol_0 | - | unknown gene | -
rxn08709_c0: LPS heptose kinase II (LPS core synthesis) | ATP + heptosyl-phospho-heptosyl-heptosyl-kdo2-lipidA → ADP + phospho-heptosyl-phospho-heptosyl-heptosyl-kdo2-lipidA + H+ | cytosol_0 | - | unknown gene | -
rxn08954_c0: 3-deoxy-D-manno-octulosonic acid transferase III (LPS core biosynthesis) | phospho-heptosyl-phospho-heptosyl-heptosyl-kdo2-lipidA + CMP-KDO → CMP + kdo-phospho-heptosyl-phospho-heptosyl-heptosyl-kdo2-lipidA + H+ | cytosol_0 | - | unknown gene | -
rxn09225_c0: rhamnosyltransferase I (LPS core biosynthesis) | 4 H+ + dTDP-rhamnose + kdo-phospho-heptosyl-phospho-heptosyl-heptosyl-kdo2-lipidA → inner core oligosaccharide lipid A + dTDP | cytosol_0 | - | unknown gene | -
rxn08618_c0: glucosyltransferase I (LPS core synthesis) | UDP-glucose + inner core oligosaccharide lipid A ⇌ UDP + 4 H+ + glucosyl-inner core oligosaccharide lipid A | cytosol_0 | - | fig|287.6631.peg.5932 | -
rxn08583_c0: galactosyltransferase I (LPS core synthesis) | glucosyl-inner core oligosaccharide lipid A + UDP-glucose → galactosyl-glucosyl-inner core oligosaccharide lipid A + UDP | cytosol_0 | - | unknown gene | -
rxn08619_c0: glucosyltransferase II (LPS core synthesis) | UDP-glucose + galactosyl-glucosyl-inner core oligosaccharide lipid A → UDP + glucosyl-galactosyl-glucosyl-inner core oligosaccharide lipid A | cytosol_0 | - | unknown gene | -
rxn08620_c0: glucosyltransferase III (LPS core synthesis) | UDP-glucose + glucosyl-galactosyl-glucosyl-inner core oligosaccharide lipid A → UDP + glucosyl-glucosyl-galactosyl-glucosyl-inner core oligosaccharide lipid A | cytosol_0 | - | unknown gene | -
rxn08713_c0: heptosyltransferase IV (LPS core synthesis) | ADP-L-glycero-D-manno-heptose + glucosyl-glucosyl-galactosyl-glucosyl-inner core oligosaccharide lipid A → ADP + core oligosaccharide lipid A | cytosol_0 | - | unknown gene | -
rxn00125_c0: S-Adenosyl-L-methionine hydrolase | L-Homoserine + 5-Methylthioadenosine + H+ → S-Adenosyl-L-methionine + H2O | cytosol_0 | 3.3.1.2 | unknown gene | -
rxn08180_c0: Biotin synthase | S-Adenosyl-L-methionine + S + Dethiobiotin → L-Methionine + H+ + BIOT + 5'-Deoxyadenosine | cytosol_0 | 2.8.1.6 | fig|287.6631.peg.542 | -
rxn06734_c0: Biotin:apo-[propionyl-CoA:carbon-dioxide ligase (ADP-forming)] | ATP + BIOT + Apo-[propionyl-CoA-carboxylase (ATP-hydrolysing)] ⇌ PPi + AMP + H+ + Holo-[propionyl-CoA-carboxylase (ATP-hydrolysing)] | cytosol_0 | 6.3.4.10 | fig|287.6631.peg.536 or fig|287.6631.peg.3168 | -
rxn11944_c0: Methyltransferase | S-Adenosyl-L-methionine + Tetrahydropteroyltri-L-glutamate → S-Adenosyl-homocysteine + H+ + 5-Methyltetrahydropteroyltri-L-glutamate | cytosol_0 | 2.1.1.- | fig|287.6631.peg.3427 | -
rxn05229_c0: NCAIR synthetase and NCAIR mutase | H2CO3 + AIR + ATP → H+ + 5'-Phosphoribosyl-4-carboxy-5-aminoimidazole + Phosphate + ADP | cytosol_0 | - | unknown gene | -
rxn03891_c0: trans-hexaprenyltranstransferase | Isopentenyldiphosphate + all-trans-Hexaprenyl diphosphate → H+ + PPi + all-trans-Heptaprenyl diphosphate | cytosol_0 | 2.5.1.-, 2.5.1.30 | unknown gene | -
rxn12008_c0: rxn12008 | all-trans-Heptaprenyl diphosphate + Isopentenyldiphosphate → Farnesylfarnesylgeraniol + H+ + PPi | cytosol_0 | 2.5.1.- | unknown gene | -
rxn12225_c0: 2-octaprenylphenol hydroxylase | O2 + 2 2-Octaprenylphenol → 2 2-Octaprenyl-6-hydroxyphenol | cytosol_0 | - | unknown gene | -
rxn05293_c0: 2C methyl D erythritol 2 4 cyclodiphosphate dehydratase | 2-C-methyl-D-erythritol2-4-cyclodiphosphate + H+ + NADH → 1-Hydroxy-2-methyl-2-butenyl 4-diphosphate + NAD + H2O | cytosol_0 | - | unknown gene | -
rxn04675_c0: menaquinone biosynthesis protein related | H+ + Isochorismate + 2-Oxoglutarate → CO2 + Pyruvate + SHCHC | cytosol_0 | 2.5.1.64, 4.1.1.71, 4.1.3.- | unknown gene | -
rxn09997_c0: 4-amino-5-hydroxymethyl-2-methylpyrimidine synthetase | H2O + AIR → H+ + Glycolaldehyde + Toxopyrimidine + 0.5 O2 + Phosphate | cytosol_0 | - | unknown gene | -
rxn12224_c0: 2-octaprenyl-6-methoxyphenol hydroxylase | 2-Octaprenyl-6-methoxyphenol + O2 → 2-Octaprenyl-6-methoxy-1,4-benzoquinone + H2O | cytosol_0 | - | unknown gene | -
rxn00730_c0: Malonyl-CoA:anthranilate N-malonyltransferase | Malonyl-CoA + Anthranilate ⇌ CoA + N-Malonylanthranilate | cytosol_0 | 2.3.1.113 | fig|287.6631.peg.1399 | -
rxn02270_c0: Branched chain acyl CoA dehydrogenase | FADH2 + Tiglyl-CoA → FAD + H+ + 2-Methylbutyryl-CoA | cytosol_0 | 1.3.99.12 | fig|287.6631.peg.4845 | -
rxn02268_c0: (S)-2-methylbutanoyl-CoA:oxygen 2,3-oxidoreductase | O2 + 2 2-Methylbutyryl-CoA → 2 H2O + 2 Tiglyl-CoA | cytosol_0 | 1.3.99.2 | fig|287.6631.peg.2776 or fig|287.6631.peg.3007 | -
rxn06672_c0: biotin-carboxyl-carrier-protein:carbon-dioxide ligase (ADP-forming) | ATP + H2CO3 + Holo-[carboxylase] ⇌ ADP + Phosphate + H+ + Carboxybiotin-carboxyl-carrier protein | cytosol_0 | 6.3.4.14 | fig|287.6631.peg.701 and unknown gene and fig|287.6631.peg.5762 and fig|287.6631.peg.5763 | -
rxn06673_c0: Acetyl-CoA:carbon-dioxide ligase (ADP-forming) | Acetyl-CoA + Carboxybiotin-carboxyl-carrier protein → Malonyl-CoA + Holo-[carboxylase] | cytosol_0 | 6.4.1.2 | fig|287.6631.peg.2016 and fig|287.6631.peg.1426 | -
rxn02843_c0: Malonyl-CoA:3,4-dichloroaniline N-malonyltransferase | Malonyl-CoA + 3,4-Dichloroaniline ⇌ CoA + N-(3,4-Dichlorophenyl)-malonamate | cytosol_0 | 2.3.1.114 | fig|287.6631.peg.5741 | -
rxn10030_c0: b-ketoacyl synthetase (n-C18:1) | Acetyl-CoA + 22 H+ + 8 Malonyl-CoA + 15 NADPH → 15 NADP + 7 H2O + octadecenoate + 9 CoA + 8 CO2 | cytosol_0 | - | unknown gene | -
rxn08615_c0: glycogen synthase (ADPGlc) | ADPglucose + glycogen(n-1) ⇌ ADP + Glycogen | cytosol_0 | 2.4.1.21 | fig|287.6631.peg.3171 | -
rxn05740_c0: 1 4 alpha glucan branching enzyme | Phosphate + Glycogen ⇌ Glucose-1-phosphate + glycogen(n-1) | cytosol_0 | - | fig|287.6631.peg.3194 | -